One subsystem of Bifidobacterium_longum_subsp__infantis_ATCC_15697_=_JCM_1222_SEED_model (Waschina/gapseqEval), a genome-scale metabolic model of Bifidobacterium longum: 19 reactions and 14 genes.
The model file names no subsystems; reactions are grouped by the subsystem or pathway that their identifiers have in BiGG, VMH, KEGG or MetaCyc, so a group may be only a fragment of its pathway.

reaction | equation | compartment | EC | gene rule | PMID
ATP:L-glutamate 5-phosphotransferase | ATP + L-Glutamate ⇌ ADP + L-Glutamyl 5-phosphate | cytosol_0 | 2.7.2.11 | fig|391904.5.peg.2308 | -
L glutamate 5 semialdehyde NADP plus 5 oxidoreductase phosphorylating | NADPH + H+ + L-Glutamyl 5-phosphate → NADP + Phosphate + L-Glutamate5-semialdehyde | cytosol_0 | 1.2.1.41 | fig|391904.5.peg.1852 | -
L-glutamate 5-semialdehyde dehydratase (spontaneous) | L-Glutamate5-semialdehyde → H2O + H+ + 1-Pyrroline-5-carboxylate | cytosol_0 | - | unknown gene | -
L-Proline:NADP+ 5-oxidoreductase | NADP + L-Proline ⇌ NADPH + 2 H+ + 1-Pyrroline-5-carboxylate | cytosol_0 | 1.5.1.2 | fig|391904.5.peg.745 or fig|391904.5.peg.1697 | -
L-Proline:NAD+ 5-oxidoreductase | NAD + L-Proline ⇌ NADH + 2 H+ + 1-Pyrroline-5-carboxylate | cytosol_0 | 1.5.1.2 | fig|391904.5.peg.1697 or fig|391904.5.peg.745 | -
L-Ornithine:2-oxo-acid aminotransferase | L-Glutamate5-semialdehyde + L-Glutamate → Ornithine + 2-Oxoglutarate | cytosol_0 | 2.6.1.13 | unknown gene | -
N2-Acetyl-L-ornithine:L-glutamate N-acetyltransferase | L-Glutamate + N-Acetylornithine ⇌ Ornithine + N-Acetyl-L-glutamate | cytosol_0 | 2.3.1.35 | fig|391904.5.peg.1885 | -
L ornithine carboxy lyase putrescine forming | Ornithine + H+ → CO2 + Putrescine | cytosol_0 | 4.1.1.17 | fig|391904.5.peg.2328 | -
L Arginine 4 aminobutanoate amidinotransferase | L-Arginine + GABA ⇌ Ornithine + 4-Guanidinobutanoate | cytosol_0 | 2.1.4.1 | fig|391904.5.peg.1090 | -
Carbamoyl-phosphate:L-ornithine carbamoyltransferase | Ornithine + Carbamoylphosphate → Phosphate + H+ + Citrulline | cytosol_0 | 2.1.3.3 | fig|391904.5.peg.1882 | -
Acetyl-CoA:L-glutamate N-acetyltransferase | Acetyl-CoA + L-Glutamate → CoA + H+ + N-Acetyl-L-glutamate | cytosol_0 | 2.3.1.1 | fig|391904.5.peg.1885 | -
Creatinine iminohydrolase | H2O + H+ + Creatinine ⇌ NH3 + N-Methylhydantoin | cytosol_0 | 3.5.4.1, 3.5.4.21 | fig|391904.5.peg.390 | -
1-Pyrroline-4-hydroxy-2-carboxylate aminohydrolase (decyclizing) | NH3 + 2,5-Dioxopentanoate → H2O + H+ + 1-Pyrroline-4-hydroxy-2-carboxylate | cytosol_0 | 3.5.4.22 | fig|391904.5.peg.388 | -
gamma-glutamyl-gamma aminobutyric acid dehydrogenase | H2O + NADP + gamma-glutamyl-gamma-butyraldehyde → NADPH + 2 H+ + gamma-Glutamyl-GABA | cytosol_0 | 1.2.1.- | fig|391904.5.peg.167 | -
carbamoyl-phosphate:N2-acetyl-L-ornithine carbamoyltransferase | Carbamoylphosphate + N-Acetylornithine → Phosphate + H+ + N-Acetyl-L-citrulline | cytosol_0 | 2.1.3.9 | fig|391904.5.peg.1091 | -
4-Aminobutyraldehyde:NAD+ oxidoreductase | H2O + NADP + 4-Aminobutanal → NADPH + 2 H+ + GABA | cytosol_0 | 1.2.1.3 | fig|391904.5.peg.1971 | -
4-aminobutanal:NAD+ 1-oxidoreductase | H2O + NAD + 4-Aminobutanal → NADH + 2 H+ + GABA | cytosol_0 | 1.2.1.-, 1.2.1.19, 1.2.1.3 | fig|391904.5.peg.1971 or fig|391904.5.peg.167 | -
rxn05126 | H2O + NAD + gamma-glutamyl-gamma-butyraldehyde → NADH + 2 H+ + gamma-Glutamyl-GABA | cytosol_0 | 1.2.1.- | fig|391904.5.peg.167 | -
N acetyl L glutamate 5 semialdehyde NADP plus 5 oxidoreductase phosphrylating | NADPH + H+ + n-acetylglutamyl-phosphate → NADP + Phosphate + 2-Acetamido-5-oxopentanoate | cytosol_0 | 1.2.1.38 | fig|391904.5.peg.1886 | -

Genes: fig|391904.5.peg.2308, fig|391904.5.peg.1885, fig|391904.5.peg.390, fig|391904.5.peg.2328, fig|391904.5.peg.388, fig|391904.5.peg.167, fig|391904.5.peg.745, fig|391904.5.peg.1697, fig|391904.5.peg.1091, fig|391904.5.peg.1090, fig|391904.5.peg.1971, fig|391904.5.peg.1852, fig|391904.5.peg.1886, fig|391904.5.peg.1882

Subsystem: Arginine and proline metabolism